One subsystem of KBase model GCF_000012605.1, a genome-scale metabolic model of Hydrogenovibrio crunogenus XCL-2: 4 reactions and 8 genes.
The model file names no subsystems; reactions are grouped by the subsystem or pathway that their identifiers have in BiGG, VMH, KEGG or MetaCyc, so a group may be only a fragment of its pathway.

- ATP + D-Ribulose5-phosphate ⇌ ADP + H+ + D-Ribulose 1,5-bisphosphate in the cytosol. ATP:D-ribulose-5-phosphate 1-phosphotransferase (EC 2.7.1.19), encoded by TCR_RS00065.
- H2O + CO2 + D-Ribulose 1,5-bisphosphate ⇌ 2 H+ + 2 3-Phosphoglycerate in the cytosol. 3-phospho-D-glycerate carboxy-lyase (dimerizing; D-ribulose-1,5-bisphosphate-forming) (EC 4.1.1.39), encoded by TCR_RS02175 or (TCR_RS04380 and TCR_RS02190) or (TCR_RS02195 and TCR_RS04385).
- Sedoheptulose 1,7-bisphosphate ⇌ Glycerone-phosphate + D-Erythrose4-phosphate in the cytosol. Sedoheptulose 1,7-bisphosphate D-glyceraldehyde-3-phosphate-lyase (EC 4.1.2.-, 4.1.2.13), encoded by TCR_RS01260.
- D-fructose-6-phosphate + Glyceraldehyde3-phosphate ⇌ D-Xylulose5-phosphate + D-Erythrose4-phosphate in the cytosol. D-Fructose 6-phosphate:D-glyceraldehyde-3-phosphate glycolaldehyde transferase (EC 2.2.1.1), encoded by TCR_RS01240.

Subsystem: Carbon fixation in photosynthetic organisms